Model Exported from COBRA Toolbox (hongzhonglu/yeast_GEM_multi_omics_analysis): Ubiquinone and other terpenoid-quinone biosynthesis
Organism: Saccharomyces cerevisiae S288C
4 reactions and 1 gene.

1. 4-hydroxybenzoate formation (r_0070)
   4-hydroxybenzoyl-CoA + H2O => 4-hydroxybenzoate + coenzyme A + H+  (cytoplasm)

2. geranylgeranyltranstransferase (r_0461)
   geranylgeranyl diphosphate + isopentenyl diphosphate => diphosphate + pentaprenyl diphosphate  (cytoplasm)

3. chorismate pyruvate lyase (r_1685)
   chorismate => 4-hydroxybenzoate + pyruvate  (cytoplasm)

4. NADPH2:quinone oxidoreductase (r_4158)
   H+ + NADPH + 2 quinone <=> NADP(+) + 2 1,4-benzosemiquinone  (cytoplasm)
   Genes: ZTA1 [YBR046C]
   Note: added after new annotation (PR #142)